Cardiolipin Biosynthesis CL(18:1(9Z)/22:5(7Z,10Z,13Z,16Z,19Z)/18:2(9Z,12Z)/22:5(7Z,10Z,13Z,16Z,19Z)) (SMP0079404, PW080420)

Organism: Bos taurus
Category: Metabolic

Description
Cardiolipin (CL) is an important component of the inner mitochondrial membrane where it constitutes about 20% of the total lipid composition. It is essential for the optimal function of numerous enzymes that are involved in mitochondrial energy metabolism. (Wikipedia) Cardiolipin biosynthesis occurs mainly in the mitochondria, but there also exists an alternative synthesis route for CDP-diacylglycerol that takes place in the endoplasmic reticulum. This second route may supplement this pathway. All membrane-localized enzymes are coloured dark green in the image. First, dihydroxyacetone phosphate (or glycerone phosphate) from glycolysis is used by the cytosolic enzyme glycerol-3-phosphate dehydrogenase [NAD(+)] to synthesize sn-glycerol 3-phosphate. Second, the mitochondrial outer membrane enzyme glycerol-3-phosphate acyltransferase esterifies an acyl-group to the sn-1 position of sn-glycerol 3-phosphate to form 1-acyl-sn-glycerol 3-phosphate (lysophosphatidic acid or LPA). Third, the enzyme 1-acyl-sn-glycerol-3-phosphate acyltransferase converts LPA into phosphatidic acid (PA or 1,2-diacyl-sn-glycerol 3-phosphate) by esterifying an acyl-group to the sn-2 position of the glycerol backbone. PA is then transferred to the inner mitochondrial membrane to continue cardiolipin synthesis. Fourth, magnesium-dependent phosphatidate cytidylyltransferase catalyzes the conversion of PA into CDP-diacylglycerol. Fifth, CDP-diacylglycerol--glycerol-3-phosphate 3-phosphatidyltransferase synthesizes phosphatidylglycerophosphate (PGP). Sixth, phosphatidylglycerophosphatase and protein-tyrosine phosphatase dephosphorylates PGP to form phosphatidylglycerol (PG). Last, cardiolipin synthase catalyzes the synthesis of cardiolipin by transferring a phosphatidyl group from a second CDP-diacylglycerol to PG. It requires a divalent metal cation cofactor.

Reactions
1. NADH + Dihydroxyacetone phosphate + Hydrogen Ion => NAD + Glycerol 3-phosphate; enzyme: Glycerol-3-phosphate dehydrogenase [NAD(+)], cytoplasmic (GPD1)
2. Oleoyl-CoA + Glycerol 3-phosphate => Coenzyme A + LPA(18:1(9Z)/0:0); enzyme: Dihydroxyacetone phosphate acyltransferase (GNPAT)
3. Clupanodonoyl-CoA + LPA(18:1(9Z)/0:0) => Coenzyme A + PA(18:1(9Z)/22:5(7Z,10Z,13Z,16Z,19Z)); enzyme: 1-acyl-sn-glycerol-3-phosphate acyltransferase delta (AGPAT4)
4. Transport: PA(18:1(9Z)/22:5(7Z,10Z,13Z,16Z,19Z)) [Mitochondrial Outer Membrane] => PA(18:1(9Z)/22:5(7Z,10Z,13Z,16Z,19Z)) [Mitochondrial Inner Membrane]
5. Cytidine triphosphate + PA(18:1(9Z)/22:5(7Z,10Z,13Z,16Z,19Z)) => CDP-DG(18:1(9Z)/22:5(7Z,10Z,13Z,16Z,19Z)) + Pyrophosphate; enzyme: Phosphatidate cytidylyltransferase 2 (CDS2); EC 2.7.7.41
6. CDP-DG(18:1(9Z)/22:5(7Z,10Z,13Z,16Z,19Z)) + Glycerol 3-phosphate => Cytidine monophosphate + PGP(18:1(9Z)/22:5(7Z,10Z,13Z,16Z,19Z)); enzyme: CDP-diacylglycerol--glycerol-3-phosphate 3-phosphatidyltransferase, mitochondrial (PGS1); EC 2.7.8.5
7. Water + PGP(18:1(9Z)/22:5(7Z,10Z,13Z,16Z,19Z)) => PG(18:1(9Z)/22:5(7Z,10Z,13Z,16Z,19Z)) + Phosphate; enzyme: Protein tyrosine phosphatase, mitochondrial 1 (PTPMT1)
8. PG(18:1(9Z)/22:5(7Z,10Z,13Z,16Z,19Z)) + CDP-DG(18:2(9Z,12Z)/22:5(7Z,10Z,13Z,16Z,19Z)) => Cytidine monophosphate + CL(18:1(9Z)/22:5(7Z,10Z,13Z,16Z,19Z)/18:2(9Z,12Z)/22:5(7Z,10Z,13Z,16Z,19Z)); enzyme: CRLS1 protein (CRLS1)

Linked pathways
Glycolysis via Dihydroxyacetone phosphate

Proteins
Glycerol-3-phosphate dehydrogenase [NAD(+)], cytoplasmic (GPD1, Q5EA88); Phosphatidate cytidylyltransferase 2 (CDS2, A0JNC1); Dihydroxyacetone phosphate acyltransferase (GNPAT, A4IF87); CDP-diacylglycerol--glycerol-3-phosphate 3-phosphatidyltransferase, mitochondrial (PGS1, Q2KJ28); CRLS1 protein (CRLS1, A5PJS7); Protein tyrosine phosphatase, mitochondrial 1 (PTPMT1, Q2NKZ7); 1-acyl-sn-glycerol-3-phosphate acyltransferase delta (AGPAT4, Q5E9R2)

Metabolites
CDP-DG(18:1(9Z)/22:5(7Z,10Z,13Z,16Z,19Z)); CDP-DG(18:2(9Z,12Z)/22:5(7Z,10Z,13Z,16Z,19Z)); CL(18:1(9Z)/22:5(7Z,10Z,13Z,16Z,19Z)/18:2(9Z,12Z)/22:5(7Z,10Z,13Z,16Z,19Z)); Clupanodonoyl-CoA; Coenzyme A; Cytidine monophosphate; Cytidine triphosphate; Dihydroxyacetone phosphate; Glycerol 3-phosphate; Hydrogen Ion; LPA(18:1(9Z)/0:0); NAD; NADH; Oleoyl-CoA; PA(18:1(9Z)/22:5(7Z,10Z,13Z,16Z,19Z)); PG(18:1(9Z)/22:5(7Z,10Z,13Z,16Z,19Z)); PGP(18:1(9Z)/22:5(7Z,10Z,13Z,16Z,19Z)); Phosphate; Pyrophosphate; Water